One subsystem of tmpcompute (MatheusAmorim7/archivesforfastcore), a genome-scale metabolic model of an organism or community that the file does not name: 16 reactions.
The model file names no subsystems; reactions are grouped by the subsystem or pathway that their identifiers have in BiGG, VMH, KEGG or MetaCyc, so a group may be only a fragment of its pathway.

1. Free diffusion
   Ribulose-5P(c) [cyto] <=> Ribulose-5P(r) [golErMi]

2. Transport Reaction
   Palmitate(l) [lyso] => Palmitate(r) [golErMi]

3. Utilized transport
   L-Carnitine(r) [golErMi] + Palmitate(c) [cyto] <=> L-Carnitine(c) [cyto] + Palmitate(r) [golErMi]

4. Active transport
   L-Carnitine(c) [cyto] <=> L-Carnitine(r) [golErMi]

5. Facilitated diffusion
   L-Carnitine(c) [cyto] + Malonyl-Carnitin(r) [golErMi] <=> L-Carnitine(r) [golErMi] + Malonyl-Carnitin(c) [cyto]

6. Utilized transport
   L-Carnitine(r) [golErMi] + Arachidonate(c) [cyto] <=> L-Carnitine(c) [cyto] + Arachidonate(r) [golErMi]

7. Utilized transport
   L-Carnitine(r) [golErMi] + Oleate(c) [cyto] <=> L-Carnitine(c) [cyto] + Oleate(r) [golErMi]

8. Utilized transport
   L-Carnitine(r) [golErMi] + Stearate(c) [cyto] <=> L-Carnitine(c) [cyto] + Stearate(r) [golErMi]

9. Utilized transport
   L-Carnitine(r) [golErMi] + Linoleate(c) [cyto] <=> L-Carnitine(c) [cyto] + Linoleate(r) [golErMi]

10. Active transport
   7alpha-Hydroxycholest-4-en-3-one(r) [golErMi] + 2 ATP(r) [golErMi] + 2 H2O(r) [golErMi] => 7alpha-Hydroxycholest-4-en-3-one(c) [cyto] + 2 ADP(r) [golErMi] + 2 Pi(r) [golErMi]

11. Utilized transport
   PPi(c) [cyto] + Pi(r) [golErMi] <=> PPi(r) [golErMi] + Pi(c) [cyto]

12. Vesicular Transport
   Cholesterol(l) [lyso] <=> Cholesterol(r) [golErMi]

13. Transport reaction
   Linoleoyl-CoA(c) [cyto] <=> Linoleoyl-CoA(r) [golErMi]

14. ATP-binding Cassette (ABC) TCDB:3.A.1.208.8
   sulfotaurolithocholate(c) [cyto] + ATP(c) [cyto] + H2O(c) [cyto] => sulfotaurolithocholate(s) [ext] + ADP(c) [cyto] + Pi(c) [cyto]

15. Utilized transport
   gamma-Linolenoyl-CoA(c) [cyto] <=> gamma-Linolenoyl-CoA(r) [golErMi]

16. Utilized transport
   Dihomo-gamma-linolenoyl-CoA(c) [cyto] <=> Dihomo-gamma-linolenoyl-CoA(r) [golErMi]

Subsystem: Transport, Endoplasmic Reticular